Xenobiotics metabolism in Lactobacillus iners LEAF 2052A d
Subsystem of AGORA2 Lactobacillus iners LEAF 2052A d, a genome-scale metabolic model of Lactobacillus iners LEAF 2052A d, version 2.01. It holds 17 reactions and 13 genes.
Reactions are grouped by the subsystem they have in other AGORA2 strains.

1. alcophosphamide:NAD+ oxidoreductase
   Aldophosphamide + H+ + NADH <-> Alcophosphamide + NAD+  (cytoplasm)
   Genes: HMPREF9217_RS02530

2. cis-3-Chloro-2-propene-1-ol:NAD+ oxidoreductase
   cis-3-Chloro-2-propene-1-ol + NAD+ <-> cis-3-Chloroallyl aldehyde + H+ + NADH  (cytoplasm)
   Genes: HMPREF9217_RS02530

3. Cyromazine hydrolase
   Cyclopropylmelamine + H2O + H+ <-> N-Cyclopropylammeline + Ammonium  (cytoplasm)
   Genes: HMPREF9217_RS04360

4. N-Cyclopropylammeline Hydrolase
   N-Cyclopropylammeline + H2O + H+ <-> N-Cyclopropylammelide + Ammonium  (cytoplasm)
   Genes: HMPREF9217_RS04360

5. N-Cyclopropylammelide Hydrolase
   N-Cyclopropylammelide + H2O + H+ <-> Cyanuric acid + Cyclopropylamine  (cytoplasm)
   Genes: HMPREF9217_RS04360

6. Dichloromethane chloride-lyase (chloride-hydrolysing)
   Dichloromethane + H2O <-> 2 Hydrochloric Acid + formaldehyde  (cytoplasm)
   Genes: WP_006735765.1 or HMPREF9217_RS05740

7. 5-deoxy-5-fluorocytidine aminohydrolase
   5-Deoxy-5-fluorocytidine + H2O + H+ <-> 5-Deoxy-5-fluorouridine + Ammonium  (cytoplasm)
   Genes: HMPREF9217_RS06105

8. N-Formimino-L-aspartate hydroxylase
   N-Formimino-L-aspartate <-> H2O + Imidazolone acetate  (cytoplasm)
   Genes: HMPREF9217_RS03785

9. 2-hydroxybiphenyl-2-sulfinate sulfohydrolase
   H2O + 2-(2-Hydroxyphenyl)benzenesulfinate <-> 2-Hydroxybiphenyl + H+ + Sulfite  (cytoplasm)
   Genes: HMPREF9217_RS01455

10. 2-Hydroxy-cyclohexan-1-one amidohydrolase
   epsilon-Caprolactam + H2O <-> 6-Aminohexanoate  (cytoplasm)
   Genes: HMPREF9217_RS03785

11. Trichloroethanol:NAD+ Oxidoreductase, EC 1.1.1.1
   Chloral Hydrate + H+ + NADH -> Trichloroethanol + H2O + NAD+  (cytoplasm)
   Genes: HMPREF9217_RS02530
   KEGG R07105

12. 4-hydroxy-5-phenyltetrahydro-1,3-oxazin-2-one:NAD+ oxidoreductase
   4-Hydroxy-5-phenyltetrahydro-1,3-oxazin-2-one + NAD+ <-> 5-Phenyl-1,3-oxazinane-2,4-dione + H+ + NADH  (cytoplasm)
   Genes: HMPREF9217_RS02530

13. ATP:5-methyldeoxycytidine-5-phosphate phosphotransferase
   ATP + Deoxy-5-methylcytidylate <-> 5-Methyldeoxycytidine diphosphate + ADP  (cytoplasm)
   Genes: pyrH [WP_006729131.1]

14. 2-phenyl-1,3-propanediol monocarbamate:NAD+ oxidoreductase
   2-Phenyl-1,3-propanediol monocarbamate + NAD+ <-> 3-Carbamoyl-2-phenylpropionaldehyde + H+ + NADH  (cytoplasm)
   Genes: HMPREF9217_RS02530

15. ATP:streptomycin 6-phosphotransferase
   ATP + Streptomycin <-> ADP + Streptomycin 6-phosphate  (cytoplasm)
   Genes: WP_006733312.1 or HMPREF9217_RS01865 or HMPREF9217_RS01860

16. trans-3-Chloro-2-propene-1-ol:NAD+ oxidoreductase
   NAD+ + trans-3-Chloro-2-propene-1-ol <-> H+ + NADH + trans-3-Chloroallyl aldehyde  (cytoplasm)
   Genes: HMPREF9217_RS02530

17. ATP:viomycin O-phosphotransferase
   ATP + Viomycin <-> ADP + H+ + O-Phosphoviomycin  (cytoplasm)
   Genes: WP_006735633.1 or G6Z82_RS04800 [WP_006731235.1]